Biosynthesis of cofactors - Entomospira entomophila
KEGG pathway eet01240
Organism: Entomospira entomophila (Prokaryotes > Bacteria > Spirochaetota > Entomospira)
The steps and any description are KEGG's general ones. This genome's genes are matched to them by orthology.
Only part of this genome's gene assignments is listed here.
Class: Pathway map

[Pimeloyl-ACP biosynthesis, BioC-BioH pathway, malonyl-ACP => pimeloyl-ACP (module M00572, partly present)]
1. Malonyl-[acyl-carrier protein] => Malonyl-[acp] methyl ester. Reaction R09543.
2. Malonyl-[acp] methyl ester => 3-Ketoglutaryl-[acp] methyl ester. Malonyl-[acp] methyl ester + Malonyl-[acyl-carrier protein] <=> 3-Ketoglutaryl-[acp] methyl ester + CO2 + Acyl-carrier protein (R10115, EC 2.3.1.179). Catalysed by 3-oxoacyl-[acyl-carrier-protein] synthase II: fabF (PVA45_01105).
3. 3-Ketoglutaryl-[acp] methyl ester => 3-Hydroxyglutaryl-[acp] methyl ester. 3-Ketoglutaryl-[acp] methyl ester + NADPH + H+ <=> 3-Hydroxyglutaryl-[acp] methyl ester + NADP+ (R10116, EC 1.1.1.100). Catalysed by 3-oxoacyl-[acyl-carrier protein] reductase: fabG (PVA45_01110).
4. 3-Hydroxyglutaryl-[acp] methyl ester => Enoylglutaryl-[acp] methyl ester. 3-Hydroxyglutaryl-[acp] methyl ester <=> Enoylglutaryl-[acp] methyl ester + H2O (R10117, EC 4.2.1.59). Catalysed by 3-hydroxyacyl-[acyl-carrier-protein] dehydratase: fabZ (PVA45_01100).
5. Enoylglutaryl-[acp] methyl ester => Glutaryl-[acp] methyl ester. Reaction R10118.
6. Glutaryl-[acp] methyl ester => 3-Ketopimeloyl-[acp] methyl ester. Glutaryl-[acp] methyl ester + Malonyl-[acyl-carrier protein] <=> 3-Ketopimeloyl-[acp] methyl ester + CO2 + Acyl-carrier protein (R10119, EC 2.3.1.179). Catalysed by 3-oxoacyl-[acyl-carrier-protein] synthase II: fabF.
7. 3-Ketopimeloyl-[acp] methyl ester => 3-Hydroxypimeloyl-[acp] methyl ester. 3-Ketopimeloyl-[acp] methyl ester + NADPH + H+ <=> 3-Hydroxypimeloyl-[acp] methyl ester + NADP+ (R10120, EC 1.1.1.100). Catalysed by 3-oxoacyl-[acyl-carrier protein] reductase: fabG.
8. 3-Hydroxypimeloyl-[acp] methyl ester => Enoylpimeloyl-[acp] methyl ester. 3-Hydroxypimeloyl-[acp] methyl ester <=> Enoylpimeloyl-[acp] methyl ester + H2O (R10121, EC 4.2.1.59). Catalysed by 3-hydroxyacyl-[acyl-carrier-protein] dehydratase: fabZ.
9. Enoylpimeloyl-[acp] methyl ester => Pimeloyl-[acyl-carrier protein] methyl ester. Reaction R10122.
10. Pimeloyl-[acyl-carrier protein] methyl ester => Pimeloyl-[acyl-carrier protein]. Reaction R09725.

[Adenine ribonucleotide biosynthesis, IMP => ADP,ATP (module M00049, partly present)]
1. IMP => N6-(1,2-Dicarboxyethyl)-AMP. Reaction R01135.
2. N6-(1,2-Dicarboxyethyl)-AMP => AMP. N6-(1,2-Dicarboxyethyl)-AMP <=> Fumarate + AMP (R01083, EC 4.3.2.2). Catalysed by adenylosuccinate lyase: purB (PVA45_04615).
3. AMP => ADP. ATP + AMP <=> 2 ADP (R00127, EC 2.7.4.3). Catalysed by adenylate kinase: PVA45_03570.
4. ADP => ATP. Reaction R00331.

[Further reactions]
  L-Glutamate => L-Glutamyl-tRNA(Glu). tRNA(Glu) + L-Glutamate + ATP <=> L-Glutamyl-tRNA(Glu) + Diphosphate + AMP (R05578, EC 6.1.1.17). Catalysed by glutamyl-tRNA synthetase: gltX (PVA45_06585).
  Adenylyl-[sulfur-carrier protein] => Thiocarboxy-[sulfur-carrier protein]. [Enzyme]-S-sulfanylcysteine + Adenylyl-[sulfur-carrier protein] + Reduced acceptor <=> AMP + Thiocarboxy-[sulfur-carrier protein] + [Enzyme]-cysteine + Acceptor (R07461, EC 2.8.1.4). Catalysed by tRNA uracil 4-sulfurtransferase: thiI (PVA45_04900).
  L-Tyrosine => Iminoglycine. L-Tyrosine + S-Adenosyl-L-methionine + Reduced acceptor <=> Iminoglycine + 4-Cresol + 5'-Deoxyadenosine + L-Methionine + Acceptor (R10246, EC 4.1.99.19). Catalysed by 2-iminoacetate synthase: hydG (PVA45_08125).
  Nicotinate D-ribonucleotide => Deamino-NAD+. ATP + Nicotinate D-ribonucleotide <=> Diphosphate + Deamino-NAD+ (R03005, EC 2.7.7.18). Catalysed by nicotinate-nucleotide adenylyltransferase: nadD (PVA45_06555).
  Deamino-NAD+ => NAD+. ATP + Deamino-NAD+ + L-Glutamine + H2O <=> AMP + Diphosphate + NAD+ + L-Glutamate (R00257, EC 6.3.5.1). Catalysed by NAD+ synthase (glutamine-hydrolysing): nadE (PVA45_01975).
  Pantetheine 4'-phosphate => Dephospho-CoA. ATP + Pantetheine 4'-phosphate <=> Diphosphate + Dephospho-CoA (R03035, EC 2.7.7.3). Catalysed by pantetheine-phosphate adenylyltransferase: coaD (PVA45_03825).
  Dethiobiotin => Biotin. Dethiobiotin + Sulfur donor + 2 S-Adenosyl-L-methionine + 2 e- + 2 H+ <=> Biotin + 2 L-Methionine + 2 5'-Deoxyadenosine (R01078, EC 2.8.1.6). Catalysed by biotin synthase: hydE (PVA45_08130).
  Dephospho-CoA => CoA. ATP + Dephospho-CoA <=> ADP + CoA (R00130, EC 2.7.1.24). Catalysed by dephospho-CoA kinase: coaE (PVA45_02930).
  UMP <=> UDP. ATP + UMP <=> ADP + UDP (R00158, EC 2.7.4.22). Catalysed by uridylate kinase: pyrH (PVA45_03560).
  L-Methionine => S-Adenosyl-L-methionine. Orthophosphate + Diphosphate + S-Adenosyl-L-methionine <=> ATP + L-Methionine + H2O (R00177, EC 2.5.1.6). Catalysed by S-adenosylmethionine synthetase: metK (PVA45_06135).
  Nicotinate => Nicotinate D-ribonucleotide. Nicotinate D-ribonucleotide + Diphosphate + ADP + Orthophosphate <=> Nicotinate + 5-Phospho-alpha-D-ribose 1-diphosphate + ATP + H2O + H+ (R01724, EC 6.3.4.21). Catalysed by nicotinate phosphoribosyltransferase: PVA45_00495.
